Transport [c, erm] in Saccharomyces cerevisiae S288C
Subsystem of The Consensus Genome-Scale Metabolic Model of Yeast (hongzhonglu/digital_cell_course), a genome-scale metabolic model of Saccharomyces cerevisiae S288C. It holds 72 reactions and 3 genes.

- laurate [cytoplasm] <=> laurate [endoplasmic reticulum membrane]. laurate transport, cytoplasm-ER membrane, no gene assigned.
- myristate [cytoplasm] <=> myristate [endoplasmic reticulum membrane]. myristate transport, cytoplasm-ER membrane, no gene assigned.
- palmitate [cytoplasm] <=> palmitate [endoplasmic reticulum membrane]. palmitate transport, cytoplasm-ER membrane, no gene assigned.
- palmitoleate [cytoplasm] <=> palmitoleate [endoplasmic reticulum membrane]. palmitoleate transport, cytoplasm-ER membrane, no gene assigned.
- stearate [cytoplasm] <=> stearate [endoplasmic reticulum membrane]. stearate transport, cytoplasm-ER membrane, no gene assigned.
- oleate [cytoplasm] <=> oleate [endoplasmic reticulum membrane]. oleate transport, cytoplasm-ER membrane, no gene assigned.
- malonyl-CoA [cytoplasm] <=> malonyl-CoA [endoplasmic reticulum membrane]. malonyl-CoA transport, cytoplasm-ER membrane, no gene assigned.
- lauroyl-CoA [cytoplasm] <=> lauroyl-CoA [endoplasmic reticulum membrane]. lauroyl-CoA transport, cytoplasm-ER membrane, no gene assigned.
- myristoyl-CoA [cytoplasm] <=> myristoyl-CoA [endoplasmic reticulum membrane]. myristoyl-CoA transport, cytoplasm-ER membrane, no gene assigned.
- palmitoyl-CoA [cytoplasm] <=> palmitoyl-CoA [endoplasmic reticulum membrane]. palmitoyl-CoA transport, cytoplasm-ER membrane, no gene assigned.
- palmitoleoyl-CoA(4-) [cytoplasm] <=> palmitoleoyl-CoA(4-) [endoplasmic reticulum membrane]. palmitoleoyl-CoA transport, cytoplasm-ER membrane, no gene assigned.
- stearoyl-CoA [cytoplasm] <=> stearoyl-CoA [endoplasmic reticulum membrane]. stearoyl-CoA transport, cytoplasm-ER membrane, no gene assigned.
- oleoyl-CoA [cytoplasm] <=> oleoyl-CoA [endoplasmic reticulum membrane]. oleoyl-CoA transport, cytoplasm-ER membrane, no gene assigned.
- icosanoyl-CoA [cytoplasm] <=> icosanoyl-CoA [endoplasmic reticulum membrane]. icosanoyl-CoA transport, cytoplasm-ER membrane, no gene assigned.
- docosanoyl-CoA [cytoplasm] <=> docosanoyl-CoA [endoplasmic reticulum membrane]. docosanoyl-CoA transport, cytoplasm-ER membrane, no gene assigned.
- tetracosanoyl-CoA [cytoplasm] <=> tetracosanoyl-CoA [endoplasmic reticulum membrane]. tetracosanoyl-CoA transport, cytoplasm-ER membrane, no gene assigned.
- hexacosanoyl-CoA [cytoplasm] <=> hexacosanoyl-CoA [endoplasmic reticulum membrane]. hexacosanoyl-CoA transport, cytoplasm-ER membrane, no gene assigned.
- H+ [cytoplasm] <=> H+ [endoplasmic reticulum membrane]. H+ transport, cytoplasm-ER membrane, no gene assigned.
- H2O [cytoplasm] <=> H2O [endoplasmic reticulum membrane]. H2O transport, cytoplasm-ER membrane, encoded by AQY2 [YLL052C] or AQY1 [YPR192W].
- CO2 [cytoplasm] <=> CO2 [endoplasmic reticulum membrane]. CO2 transport, cytoplasm-ER membrane, no gene assigned.
- CoA [cytoplasm] <=> CoA [endoplasmic reticulum membrane]. coenzyme A transport, cytoplasm-ER membrane, no gene assigned.
- NADPH [cytoplasm] <=> NADPH [endoplasmic reticulum membrane]. NADPH transport, cytoplasm-ER membrane, no gene assigned.
- NADP(+) [cytoplasm] <=> NADP(+) [endoplasmic reticulum membrane]. NADP(+) transport, cytoplasm-ER membrane, no gene assigned.
- oxygen [cytoplasm] <=> oxygen [endoplasmic reticulum membrane]. O2 transport, cytoplasm-ER membrane, no gene assigned.
- NADH [cytoplasm] <=> NADH [endoplasmic reticulum membrane]. NADH transport, cytoplasm-ER membrane, no gene assigned.
- NAD [cytoplasm] <=> NAD [endoplasmic reticulum membrane]. NAD transport, cytoplasm-ER membrane, no gene assigned.
- glycerol 3-phosphate [cytoplasm] <=> glycerol 3-phosphate [endoplasmic reticulum membrane]. glycerol 3-phosphate transport, cytoplasm-ER membrane, no gene assigned.
- dihydroxyacetone phosphate [cytoplasm] <=> dihydroxyacetone phosphate [endoplasmic reticulum membrane]. dihydroxyacetone phosphate transport, cytoplasm-ER membrane, no gene assigned.
- diphosphate [cytoplasm] <=> diphosphate [endoplasmic reticulum membrane]. diphosphate transport, cytoplasm-ER membrane, no gene assigned.
- phosphate [cytoplasm] <=> phosphate [endoplasmic reticulum membrane]. phosphate transport, cytoplasm-ER membrane, no gene assigned.
- CTP [cytoplasm] <=> CTP [endoplasmic reticulum membrane]. CTP transport, cytoplasm-ER membrane, no gene assigned.
- CDP [cytoplasm] <=> CDP [endoplasmic reticulum membrane]. CDP transport, cytoplasm-ER membrane, no gene assigned.
- CMP [cytoplasm] <=> CMP [endoplasmic reticulum membrane]. CMP transport, cytoplasm-ER membrane, no gene assigned.
- CDP-ethanolamine [cytoplasm] <=> CDP-ethanolamine [endoplasmic reticulum membrane]. CDP-ethanolamine transport, cytoplasm-ER membrane, no gene assigned.
- CDP-choline [cytoplasm] <=> CDP-choline [endoplasmic reticulum membrane]. CDP-choline transport, cytoplasm-ER membrane, no gene assigned.
- ATP [cytoplasm] <=> ATP [endoplasmic reticulum membrane]. ATP transport, cytoplasm-ER membrane, no gene assigned.
- AMP [cytoplasm] <=> AMP [endoplasmic reticulum membrane]. AMP transport, cytoplasm-ER membrane, no gene assigned.
- L-serine [cytoplasm] <=> L-serine [endoplasmic reticulum membrane]. L-serine transport, cytoplasm-ER membrane, encoded by GAP1 [YKR039W].
- myo-inositol [cytoplasm] <=> myo-inositol [endoplasmic reticulum membrane]. myo-inositol transport, cytoplasm-ER membrane, no gene assigned.
- S-adenosyl-L-methionine [cytoplasm] <=> S-adenosyl-L-methionine [endoplasmic reticulum membrane]. S-adenosyl-L-methionine transport, cytoplasm-ER membrane, no gene assigned.
- S-adenosyl-L-homocysteine [cytoplasm] <=> S-adenosyl-L-homocysteine [endoplasmic reticulum membrane]. S-adenosyl-L-homocysteine transport, cytoplasm-ER membrane, no gene assigned.
- episterol [cytoplasm] <=> episterol [endoplasmic reticulum membrane]. episterol transport, cytoplasm-ER membrane, no gene assigned.
- fecosterol [cytoplasm] <=> fecosterol [endoplasmic reticulum membrane]. fecosterol transport, cytoplasm-ER membrane, no gene assigned.
- lanosterol [cytoplasm] <=> lanosterol [endoplasmic reticulum membrane]. lanosterol transport, cytoplasm-ER membrane, no gene assigned.
- ergosterol [cytoplasm] <=> ergosterol [endoplasmic reticulum membrane]. ergosterol transport, cytoplasm-ER membrane, no gene assigned.
- zymosterol [cytoplasm] <=> zymosterol [endoplasmic reticulum membrane]. zymosterol transport, cytoplasm-ER membrane, no gene assigned.
- diglyceride (1-16:0, 2-16:1) [cytoplasm] <=> diglyceride (1-16:0, 2-16:1) [endoplasmic reticulum membrane]. diglyceride (1-16:0, 2-16:1) transport, cytoplasm-ER membrane, no gene assigned.
- diglyceride (1-16:1, 2-16:1) [cytoplasm] <=> diglyceride (1-16:1, 2-16:1) [endoplasmic reticulum membrane]. diglyceride (1-16:1, 2-16:1) transport, cytoplasm-ER membrane, no gene assigned.
- diglyceride (1-18:0, 2-16:1) [cytoplasm] <=> diglyceride (1-18:0, 2-16:1) [endoplasmic reticulum membrane]. diglyceride (1-18:0, 2-16:1) transport, cytoplasm-ER membrane, no gene assigned.
- diglyceride (1-18:1, 2-16:1) [cytoplasm] <=> diglyceride (1-18:1, 2-16:1) [endoplasmic reticulum membrane]. diglyceride (1-18:1, 2-16:1) transport, cytoplasm-ER membrane, no gene assigned.
- diglyceride (1-16:0, 2-18:1) [cytoplasm] <=> diglyceride (1-16:0, 2-18:1) [endoplasmic reticulum membrane]. diglyceride (1-16:0, 2-18:1) transport, cytoplasm-ER membrane, no gene assigned.
- diglyceride (1-16:1, 2-18:1) [cytoplasm] <=> diglyceride (1-16:1, 2-18:1) [endoplasmic reticulum membrane]. diglyceride (1-16:1, 2-18:1) transport, cytoplasm-ER membrane, no gene assigned.
- diglyceride (1-18:0, 2-18:1) [cytoplasm] <=> diglyceride (1-18:0, 2-18:1) [endoplasmic reticulum membrane]. diglyceride (1-18:0, 2-18:1) transport, cytoplasm-ER membrane, no gene assigned.
- diglyceride (1-18:1, 2-18:1) [cytoplasm] <=> diglyceride (1-18:1, 2-18:1) [endoplasmic reticulum membrane]. diglyceride (1-18:1, 2-18:1) transport, cytoplasm-ER membrane, no gene assigned.
- 1-phosphatidyl-1D-myo-inositol (1-16:0, 2-16:1) [cytoplasm] <=> 1-phosphatidyl-1D-myo-inositol (1-16:0, 2-16:1) [endoplasmic reticulum membrane]. 1-phosphatidyl-1D-myo-inositol (1-16:0, 2-16:1) transport, cytoplasm-ER membrane, no gene assigned.
- 1-phosphatidyl-1D-myo-inositol (1-16:1, 2-16:1) [cytoplasm] <=> 1-phosphatidyl-1D-myo-inositol (1-16:1, 2-16:1) [endoplasmic reticulum membrane]. 1-phosphatidyl-1D-myo-inositol (1-16:1, 2-16:1) transport, cytoplasm-ER membrane, no gene assigned.
- 1-phosphatidyl-1D-myo-inositol (1-18:0, 2-16:1) [cytoplasm] <=> 1-phosphatidyl-1D-myo-inositol (1-18:0, 2-16:1) [endoplasmic reticulum membrane]. 1-phosphatidyl-1D-myo-inositol (1-18:0, 2-16:1) transport, cytoplasm-ER membrane, no gene assigned.
- 1-phosphatidyl-1D-myo-inositol (1-18:1, 2-16:1) [cytoplasm] <=> 1-phosphatidyl-1D-myo-inositol (1-18:1, 2-16:1) [endoplasmic reticulum membrane]. 1-phosphatidyl-1D-myo-inositol (1-18:1, 2-16:1) transport, cytoplasm-ER membrane, no gene assigned.
- 1-phosphatidyl-1D-myo-inositol (1-16:0, 2-18:1) [cytoplasm] <=> 1-phosphatidyl-1D-myo-inositol (1-16:0, 2-18:1) [endoplasmic reticulum membrane]. 1-phosphatidyl-1D-myo-inositol (1-16:0, 2-18:1) transport, cytoplasm-ER membrane, no gene assigned.
- 1-phosphatidyl-1D-myo-inositol (1-16:1, 2-18:1) [cytoplasm] <=> 1-phosphatidyl-1D-myo-inositol (1-16:1, 2-18:1) [endoplasmic reticulum membrane]. 1-phosphatidyl-1D-myo-inositol (1-16:1, 2-18:1) transport, cytoplasm-ER membrane, no gene assigned.
- 1-phosphatidyl-1D-myo-inositol (1-18:0, 2-18:1) [cytoplasm] <=> 1-phosphatidyl-1D-myo-inositol (1-18:0, 2-18:1) [endoplasmic reticulum membrane]. 1-phosphatidyl-1D-myo-inositol (1-18:0, 2-18:1) transport, cytoplasm-ER membrane, no gene assigned.
- 1-phosphatidyl-1D-myo-inositol (1-18:1, 2-18:1) [cytoplasm] <=> 1-phosphatidyl-1D-myo-inositol (1-18:1, 2-18:1) [endoplasmic reticulum membrane]. 1-phosphatidyl-1D-myo-inositol (1-18:1, 2-18:1) transport, cytoplasm-ER membrane, no gene assigned.
- sn-glycero-3-phosphocholine [endoplasmic reticulum membrane] <=> sn-glycero-3-phosphocholine [cytoplasm]. sn-glycero-3-phosphocholine transport, ER membrane-cytoplasm, no gene assigned.
- ergosterol ester backbone [endoplasmic reticulum membrane] <=> ergosterol ester backbone [cytoplasm]. ergosterol ester transport, ER membrane-cytoplasm, no gene assigned. pseudo-reaction part of the SLIMEr formalism (PR #112); units in mg/gDWh
- phosphatidyl-L-serine backbone [endoplasmic reticulum membrane] <=> phosphatidyl-L-serine backbone [cytoplasm]. phosphatidyl-L-serine transport, ER membrane-cytoplasm, no gene assigned. pseudo-reaction part of the SLIMEr formalism (PR #112); units in mg/gDWh
- phosphatidylcholine backbone [endoplasmic reticulum membrane] <=> phosphatidylcholine backbone [cytoplasm]. phosphatidylcholine transport, ER membrane-cytoplasm, no gene assigned. pseudo-reaction part of the SLIMEr formalism (PR #112); units in mg/gDWh
- phosphatidylethanolamine backbone [endoplasmic reticulum membrane] <=> phosphatidylethanolamine backbone [cytoplasm]. phosphatidylethanolamine transport, ER membrane-cytoplasm, no gene assigned. pseudo-reaction part of the SLIMEr formalism (PR #112); units in mg/gDWh
- triglyceride backbone [endoplasmic reticulum membrane] <=> triglyceride backbone [cytoplasm]. triglyceride transport, ER membrane-cytoplasm, no gene assigned. pseudo-reaction part of the SLIMEr formalism (PR #112); units in mg/gDWh
- phosphatidate backbone [endoplasmic reticulum membrane] => phosphatidate backbone [cytoplasm]. phosphatidate transport, no gene assigned. pseudo-reaction part of the SLIMEr formalism (PR #112); units in mg/gDWh
- diglyceride backbone [endoplasmic reticulum membrane] => diglyceride backbone [cytoplasm]. diglyceride transport, no gene assigned. pseudo-reaction part of the SLIMEr formalism (PR #112); units in mg/gDWh
- sn-2-acyl-1-lysophosphatidylinositol backbone [endoplasmic reticulum membrane] => sn-2-acyl-1-lysophosphatidylinositol backbone [cytoplasm]. sn-2-acyl-1-lysophosphatidylinositol transport, no gene assigned. pseudo-reaction part of the SLIMEr formalism (PR #112); units in mg/gDWh
- ATP [cytoplasm] + ADP [endoplasmic reticulum membrane] <=> ADP [cytoplasm] + ATP [endoplasmic reticulum membrane]. ATP transport (EC 2.7.4.6), no gene assigned. added after Gapfilling (PR #185); rhea:34999; unknown transporter

Genes: AQY2, AQY1, GAP1